One subsystem of KBase model GCF_000024265.1, a genome-scale metabolic model of Eggerthella lenta DSM 2243: 3 reactions and 4 genes.
The model file names no subsystems; reactions are grouped by the subsystem or pathway that their identifiers have in BiGG, VMH, KEGG or MetaCyc, so a group may be only a fragment of its pathway.

- NAD + Glycerol ⇌ NADH + H+ + D-Glyceraldehyde in the cytosol. Glycerol:NAD+ oxidoreductase (EC 1.1.1.-, 1.1.1.1, 1.1.1.21), encoded by ELEN_RS12425.
- H2O + NAD + D-Glyceraldehyde → NADH + 2 H+ + Glycerate in the cytosol. D-Glyceraldehyde:NAD+ oxidoreductase (EC 1.2.1.3), encoded by ELEN_RS12430.
- ATP + Glycerone ⇌ ADP + H+ + Glycerone-phosphate in the cytosol. ATP:glycerone phosphotransferase (EC 2.7.1.29), encoded by ELEN_RS06115 or ELEN_RS06120.

Subsystem: Glycerolipid metabolism